No description (dengxiao01/model_contorl): Threonine and Lysine Metabolism
Organism: Neisseria meningitidis MC58
6 reactions and 6 genes.
The model file names no subsystems; reactions are grouped by the subsystem or pathway that their identifiers have in BiGG, VMH, KEGG or MetaCyc, so a group may be only a fragment of its pathway.

reaction | equation | compartment | EC | gene rule | PMID
mnxr100737 | O-phospho-L-homoserine + H(+) + ADP <=> L-homoserine + ATP | generic compartment 1 | 2.7.1.39 | thrB;NMB2029 | -
mnxr188900 | succinyl-CoA + (S)-2,3,4,5-tetrahydrodipicolinate + H2O <=> (S)-2-succinylamino-6-oxoheptanedioate + CoA | generic compartment 1 | 2.3.1.117 | dapD;NMB0335 | -
mnxr190874 | L-lysine + CO2 <=> H(+) + meso-2,6-diaminoheptanedioate | generic compartment 1 | 4.1.1.20 | lysA;NMB1976 | -
mnxr97143 | meso-2,6-diaminoheptanedioate <=> (2S,6S)-2,6-diaminoheptanedioate | generic compartment 1 | 5.1.1.7 | dapF;NMB0760 | -
mnxr104300 | succinate + (2S,6S)-2,6-diaminoheptanedioate <=> N-succinyl-(2S,6S)-2,6-diaminoheptanedioate + H2O | generic compartment 1 | 3.5.1.18 | dapE;NMB1530 | -
mnxr96039 | 4-phospho-L-aspartate + H(+) + NADPH <=> L-aspartate 4-semialdehyde + NADP(+) + phosphate | generic compartment 1 | 1.2.1.11 | asd;NMB2079 | -